# Microbial metabolism in diverse environments - Variovorax sp. PAMC26660 (part 2 of 3)
KEGG pathway vaz01120
Organism: Variovorax sp. PAMC26660 (Prokaryotes > Bacteria > Betaproteobacteria > Variovorax)
The steps and any description are KEGG's general ones. This genome's genes are matched to them by orthology.
Only part of this genome's gene assignments is listed here.

Further reactions:
* 5-Oxopentanoate <=> Glutarate. 5-Oxopentanoate + NAD+ + H2O <=> Glutarate + NADH + H+ (R02401, EC 1.2.1.20). Catalysed by succinate-semialdehyde dehydrogenase / glutarate-semialdehyde dehydrogenase: H7F35_02925, H7F35_30140.
* Glutaryl-CoA <=> Crotonoyl-CoA. Glutaryl-CoA + Electron-transferring flavoprotein <=> Crotonoyl-CoA + Reduced electron-transferring flavoprotein + CO2 (R02488, EC 1.3.8.6). Catalysed by glutaryl-CoA dehydrogenase: H7F35_12565.
* Delta1-Piperideine-2-carboxylate <=> L-Pipecolate. L-Pipecolate + NADP+ <=> Delta1-Piperideine-2-carboxylate + NADPH + H+ (R02203, EC 1.5.1.1). Catalysed by 1-piperideine-2-carboxylate/1-pyrroline-2-carboxylate reductase [NAD(P)H]: H7F35_30915.
* trans-Cinnamate <=> cis-3-(3-Carboxyethenyl)-3,5-cyclohexadiene-1,2-diol. trans-Cinnamate + Oxygen + NADH + H+ <=> cis-3-(3-Carboxyethenyl)-3,5-cyclohexadiene-1,2-diol + NAD+ (R06783, EC 1.14.12.19). Catalysed by 3-phenylpropionate/trans-cinnamate dioxygenase ferredoxin reductase component: H7F35_04345.
* trans-3-Hydroxycinnamate <=> trans-2,3-Dihydroxycinnamate. trans-3-Hydroxycinnamate + Oxygen + NADH + H+ <=> trans-2,3-Dihydroxycinnamate + H2O + NAD+ (R06787, EC 1.14.13.127). Catalysed by 3-(3-hydroxy-phenyl)propionate hydroxylase: H7F35_08490, H7F35_10565, H7F35_13585.
* Acetate <=> Acetyl-CoA. ATP + Acetate + CoA <=> AMP + Diphosphate + Acetyl-CoA (R00235, EC 6.2.1.1). Catalysed by acetyl-CoA synthetase: acs (H7F35_33115).
* 10-Formyltetrahydrofolate <=> 5,10-Methenyltetrahydrofolate. 5,10-Methenyltetrahydrofolate + H2O <=> 10-Formyltetrahydrofolate + H+ (R01655, EC 3.5.4.9). Catalysed by methylenetetrahydrofolate dehydrogenase (NADP+) / methenyltetrahydrofolate cyclohydrolase: folD (H7F35_26645).
* 5,10-Methenyltetrahydrofolate <=> 5,10-Methylenetetrahydrofolate. 5,10-Methylenetetrahydrofolate + NADP+ <=> 5,10-Methenyltetrahydrofolate + NADPH (R01220, EC 1.5.1.5). Catalysed by methylenetetrahydrofolate dehydrogenase (NADP+) / methenyltetrahydrofolate cyclohydrolase: folD.
* 5,10-Methylenetetrahydrofolate <=> 5-Methyltetrahydrofolate. 5-Methyltetrahydrofolate + NAD+ <=> 5,10-Methylenetetrahydrofolate + NADH + H+ (R07168, EC 1.5.1.54). Catalysed by methylenetetrahydrofolate reductase (NADH): metF (H7F35_07840).
* Naphthalene <=> cis-1,2-Dihydronaphthalene-1,2-diol. Naphthalene + Oxygen + NADH + H+ <=> cis-1,2-Dihydronaphthalene-1,2-diol + NAD+ (R02968, EC 1.14.12.12). Catalysed by naphthalene 1,2-dioxygenase ferredoxin reductase component: H7F35_31275.
* (2R)-3-Sulfolactate <=> 3-Sulfopyruvate. (2R)-3-Sulfolactate + NAD+ <=> 3-Sulfopyruvate + NADH + H+ (R07136, EC 1.1.1.37). Catalysed by malate dehydrogenase: H7F35_20190.
* L-Aspartate <=> 4-Phospho-L-aspartate. ATP + L-Aspartate <=> ADP + 4-Phospho-L-aspartate (R00480, EC 2.7.2.4). Catalysed by aspartate kinase: H7F35_33470.
* 4-Phospho-L-aspartate <=> L-Aspartate 4-semialdehyde. L-Aspartate 4-semialdehyde + Orthophosphate + NADP+ <=> 4-Phospho-L-aspartate + NADPH + H+ (R02291, EC 1.2.1.11). Catalysed by aspartate-semialdehyde dehydrogenase: asd (H7F35_20125).
* L-Ribulose 5-phosphate <=> D-Xylulose 5-phosphate (R05850, EC 5.1.3.4). Catalysed by L-ribulose-5-phosphate 4-epimerase: araD (H7F35_30850).
* 2-Dehydro-3-deoxy-D-gluconate <=> 2-Dehydro-3-deoxy-6-phospho-D-gluconate. ATP + 2-Dehydro-3-deoxy-D-gluconate <=> ADP + 2-Dehydro-3-deoxy-6-phospho-D-gluconate (R01541, EC 2.7.1.45). Catalysed by 2-dehydro-3-deoxygluconokinase: H7F35_23965.
* 3-Oxopropanoate <=> Acetyl-CoA. 3-Oxopropanoate + CoA + NAD+ <=> Acetyl-CoA + CO2 + NADH + H+ (R00705, EC 1.2.1.18, 1.2.1.27). Catalysed by malonate-semialdehyde dehydrogenase (acetylating) / methylmalonate-semialdehyde dehydrogenase: H7F35_13640, H7F35_21065, H7F35_25055.
* 3-Oxopropanoate <=> Acetyl-CoA. 3-Oxopropanoate + CoA + NADP+ <=> Acetyl-CoA + CO2 + NADPH + H+ (R00706, EC 1.2.1.18). Catalysed by malonate-semialdehyde dehydrogenase (acetylating) / methylmalonate-semialdehyde dehydrogenase: H7F35_13640, H7F35_21065, H7F35_25055.
* D-Fructose 6-phosphate <=> D-Fructose 1,6-bisphosphate. ATP + D-Fructose 6-phosphate <=> ADP + D-Fructose 1,6-bisphosphate (R00756, EC 2.7.1.11). Catalysed by ATP-dependent phosphofructokinase / diphosphate-dependent phosphofructokinase: H7F35_14780.
* (S)-Malate <=> Pyruvate + CO2. (S)-Malate + NADP+ <=> Pyruvate + CO2 + NADPH + H+ (R00216, EC 1.1.1.40). Catalysed by malate dehydrogenase (oxaloacetate-decarboxylating)(NADP+): H7F35_03190, H7F35_11620.
* 2-Oxo-2,3-dihydrofuran-5-acetate <=> 3-Oxoadipate. 2-Oxo-2,3-dihydrofuran-5-acetate + H2O <=> 3-Oxoadipate (R02991, EC 3.1.1.24). Catalysed by 3-oxoadipate enol-lactonase: H7F35_24525.
* Thiosulfate <=> Sulfate. Thiosulfate + 5 H2O + 8 Ferricytochrome c <=> 2 Sulfate + 8 Ferrocytochrome c + 10 H+ (R10151). Catalysed by L-cysteine S-thiosulfotransferase: soxA (H7F35_09890); L-cysteine S-thiosulfotransferase: soxX (H7F35_09885); S-sulfosulfanyl-L-cysteine sulfohydrolase: soxB (H7F35_09880); sulfane dehydrogenase subunit SoxC: soxC (H7F35_09910); sulfur-oxidizing protein SoxY: soxY (H7F35_09900); sulfur-oxidizing protein SoxZ: soxZ (H7F35_09895); S-disulfanyl-L-cysteine oxidoreductase SoxD: H7F35_09905.
* Acetaldehyde <=> Acetate. Acetaldehyde + NAD+ + H2O <=> Acetate + NADH + H+ (R00710, EC 1.2.1.3). Catalysed by aldehyde dehydrogenase (NAD+): H7F35_03075, H7F35_06985, H7F35_21830, H7F35_27510.
* Acetate <=> Acetyl-CoA. ATP + Acetate + CoA <=> ADP + Acetyl-CoA + Orthophosphate (R00229, EC 6.2.1.13). Catalysed by acetate---CoA ligase (ADP-forming): H7F35_07710.
* Acetaldehyde <=> Acetate. Acetaldehyde + NADP+ + H2O <=> Acetate + NADPH + H+ (R00711, EC 1.2.1.-). Catalysed by aldehyde dehydrogenase: H7F35_24860.
* Glycolate <=> Glyoxylate. Glycolate + NADP+ <=> Glyoxylate + NADPH + H+ (R00465, EC 1.1.1.79). Catalysed by glyoxylate/hydroxypyruvate/2-ketogluconate reductase: H7F35_22890; glyoxylate/hydroxypyruvate reductase: H7F35_08040, H7F35_31910.
* Glycolate <=> Glyoxylate. Glycolate + Oxygen <=> Glyoxylate + Hydrogen peroxide (R00475, EC 1.1.3.15). Catalysed by glycolate dehydrogenase FAD-linked subunit: H7F35_13190; glycolate dehydrogenase FAD-binding subunit: glcE (H7F35_13195); glycolate dehydrogenase iron-sulfur subunit: glcF (H7F35_13200).
* Glycolate <=> Glyoxylate. Glycolate + Acceptor <=> Glyoxylate + Reduced acceptor (R00476, EC 1.1.99.14). Catalysed by glycolate dehydrogenase FAD-linked subunit: H7F35_13190; glycolate dehydrogenase FAD-binding subunit: glcE; glycolate dehydrogenase iron-sulfur subunit: glcF.
* Fumarate + Acetoacetate <=> 4-Fumarylacetoacetate. Acetoacetate + Fumarate <=> 4-Fumarylacetoacetate + H2O (R01364, EC 3.7.1.2). Catalysed by fumarylacetoacetase: fahA (H7F35_12460), fahA (H7F35_13565); fumarylacetoacetate (FAA) hydrolase: H7F35_08505.
* (S)-Malate <=> Glyoxylate. (S)-Malate + CoA <=> Acetyl-CoA + H2O + Glyoxylate (R00472, EC 2.3.3.9). Catalysed by malate synthase: H7F35_14845.
* Pyruvate <=> Phosphoenolpyruvate. ATP + Pyruvate <=> ADP + Phosphoenolpyruvate (R00200, EC 2.7.1.40). Catalysed by pyruvate kinase: pyk (H7F35_10540).
* Phosphonoacetaldehyde <=> Phosphonoacetate. Phosphonoacetaldehyde + NAD+ + H2O <=> Phosphonoacetate + NADH + H+ (R04251, EC 1.2.1.-). Catalysed by phosphonoacetaldehyde dehydrogenase: phnY (H7F35_21060), phnY (H7F35_34085).
* Phosphonoacetate <=> Acetate. Phosphonoacetate + H2O <=> Acetate + Orthophosphate (R00318, EC 3.11.1.2). Catalysed by phosphonoacetate hydrolase: phnA (H7F35_21055), phnA (H7F35_34090).
* Pyruvate <=> Acetyl-CoA. Pyruvate + CoA + NAD+ <=> Acetyl-CoA + CO2 + NADH + H+ (R00209, EC 1.2.1.104). Catalysed by pyruvate dehydrogenase E1 component: mdeB (H7F35_10770), aceE (H7F35_26660); dihydrolipoyl dehydrogenase: lpdA (H7F35_26675), lpdA (H7F35_26730); pyruvate dehydrogenase E2 component (dihydrolipoyllysine-residue acetyltransferase): aceF (H7F35_26665).
* Pyruvate + Succinate semialdehyde <=> 2,4-Dihydroxyhept-2-enedioate. Succinate semialdehyde + Pyruvate <=> 2,4-Dihydroxyhept-2-enedioate (R01647, EC 4.1.2.52). Catalysed by 4-hydroxy-2-oxoheptanedioate aldolase: hpaI (H7F35_13280).
* Succinate semialdehyde <=> Succinate. Succinate semialdehyde + NAD+ + H2O <=> Succinate + NADH + H+ (R00713, EC 1.2.1.16). Catalysed by succinate-semialdehyde dehydrogenase / glutarate-semialdehyde dehydrogenase: H7F35_02925, H7F35_30140.
* Succinate semialdehyde <=> Succinate. Succinate semialdehyde + NADP+ + H2O <=> Succinate + NADPH + H+ (R00714, EC 1.2.1.16, 1.2.1.79). Catalysed by succinate-semialdehyde dehydrogenase / glutarate-semialdehyde dehydrogenase: H7F35_02925, H7F35_30140.
* (S)-3-Hydroxybutanoyl-CoA <=> Acetoacetyl-CoA. (S)-3-Hydroxybutanoyl-CoA + NADP+ <=> Acetoacetyl-CoA + NADPH + H+ (R01976, EC 1.1.1.157). Catalysed by 3-hydroxybutyryl-CoA dehydrogenase: H7F35_09435, H7F35_20540, H7F35_32420.
* Oxaloacetate <=> Phosphoenolpyruvate. GTP + Oxaloacetate <=> GDP + Phosphoenolpyruvate + CO2 (R00431, EC 4.1.1.32). Catalysed by phosphoenolpyruvate carboxykinase (GTP): H7F35_12880.
* Oxaloacetate <=> Phosphoenolpyruvate. ITP + Oxaloacetate <=> IDP + Phosphoenolpyruvate + CO2 (R00726, EC 4.1.1.32). Catalysed by phosphoenolpyruvate carboxykinase (GTP): H7F35_12880.
* L-Glutamate <=> L-Glutamine. 2 L-Glutamate + NADP+ <=> L-Glutamine + 2-Oxoglutarate + NADPH + H+ (R00114, EC 1.4.1.13). Catalysed by glutamate synthase (NADPH) large chain: H7F35_18315; glutamate synthase (NADPH) small chain: H7F35_18320.
* L-Glutamate <=> 2-Oxoglutarate. L-Glutamate + NAD+ + H2O <=> 2-Oxoglutarate + Ammonia + NADH + H+ (R00243, EC 1.4.1.3). Catalysed by glutamate dehydrogenase (NAD(P)+): H7F35_08680.
* 2-Oxoglutarate <=> Succinyl-CoA. 2-Oxoglutarate + CoA + NAD+ <=> Succinyl-CoA + CO2 + NADH + H+ (R08549, EC 1.2.1.105). Catalysed by 2-oxoglutarate dehydrogenase E1 component: H7F35_26715; dihydrolipoyl dehydrogenase: lpdA; 2-oxoglutarate dehydrogenase E2 component (dihydrolipoamide succinyltransferase): odhB (H7F35_26720).
* 4-Aminobutanoate <=> Succinate semialdehyde. 4-Aminobutanoate + 2-Oxoglutarate <=> Succinate semialdehyde + L-Glutamate (R01648, EC 2.6.1.19). Catalysed by 4-aminobutyrate aminotransferase: gabT (H7F35_30135).
* 4-Aminobutanoate <=> Succinate semialdehyde. 4-Aminobutanoate + Pyruvate <=> Succinate semialdehyde + L-Alanine (R10178, EC 2.6.1.96). Catalysed by 4-aminobutyrate---pyruvate transaminase: H7F35_31905.
* (S)-4-Amino-5-oxopentanoate <=> 5-Aminolevulinate. 5-Aminolevulinate <=> (S)-4-Amino-5-oxopentanoate (R02272, EC 5.4.3.8). Catalysed by glutamate-1-semialdehyde 2,1-aminomutase: hemL (H7F35_07365), H7F35_27855.
* 5-Aminolevulinate <=> Porphobilinogen. 2 5-Aminolevulinate <=> Porphobilinogen + 2 H2O (R00036, EC 4.2.1.24). Catalysed by porphobilinogen synthase: hemB (H7F35_09340).
* Porphobilinogen <=> Hydroxymethylbilane. 4 Porphobilinogen + H2O <=> Hydroxymethylbilane + 4 Ammonia (R00084, EC 2.5.1.61). Catalysed by hydroxymethylbilane synthase: hemC (H7F35_19880).
* Uroporphyrinogen III <=> Precorrin 2. 2 S-Adenosyl-L-methionine + Uroporphyrinogen III <=> 2 S-Adenosyl-L-homocysteine + Precorrin 2 (R03194, EC 2.1.1.107). Catalysed by uroporphyrin-III C-methyltransferase: cobA (H7F35_00195).
* Isocitrate <=> Glyoxylate. Isocitrate <=> Succinate + Glyoxylate (R00479, EC 4.1.3.1). Catalysed by isocitrate/methylisocitrate lyase: aceA.
* 3-Phospho-D-glycerate <=> 3-Phosphonooxypyruvate. 3-Phospho-D-glycerate + NAD+ <=> 3-Phosphonooxypyruvate + NADH + H+ (R01513, EC 1.1.1.95). Catalysed by D-3-phosphoglycerate dehydrogenase / 2-oxoglutarate reductase: serA (H7F35_04940), H7F35_08115, H7F35_29850, H7F35_32410.
* D-Fructose 6-phosphate <=> D-Fructose 1,6-bisphosphate. Diphosphate + D-Fructose 6-phosphate <=> Orthophosphate + D-Fructose 1,6-bisphosphate (R00764, EC 2.7.1.90). Catalysed by ATP-dependent phosphofructokinase / diphosphate-dependent phosphofructokinase: H7F35_14780.
* D-Ribose 5-phosphate <=> 5-Phospho-alpha-D-ribose 1-diphosphate. ATP + D-Ribose 5-phosphate <=> AMP + 5-Phospho-alpha-D-ribose 1-diphosphate (R01049, EC 2.7.6.1). Catalysed by ribose-phosphate pyrophosphokinase: H7F35_06300.
* D-Lysine <=> 6-Amino-2-oxohexanoate. D-Lysine + 2-Oxo acid <=> 6-Amino-2-oxohexanoate + D-Amino acid (R02851, EC 2.6.1.21). Catalysed by D-alanine transaminase: H7F35_09050.
* Delta1-Piperideine-2-carboxylate <=> L-Pipecolate. L-Pipecolate + NAD+ <=> Delta1-Piperideine-2-carboxylate + NADH + H+ (R02201, EC 1.5.1.1). Catalysed by 1-piperideine-2-carboxylate/1-pyrroline-2-carboxylate reductase [NAD(P)H]: H7F35_30915.
* L-Serine <=> O-Acetyl-L-serine. L-Serine + Acetyl-CoA <=> O-Acetyl-L-serine + CoA (R00586, EC 2.3.1.30). Catalysed by serine O-acetyltransferase: cysE (H7F35_00385), H7F35_30680.
* Hydrogen sulfide + O-Acetyl-L-serine <=> Acetate + L-Cysteine. O-Acetyl-L-serine + Hydrogen sulfide <=> L-Cysteine + Acetate (R00897, EC 2.5.1.47). Catalysed by cysteine synthase: cysK (H7F35_16445), H7F35_34475.
* L-Serine <=> 5,10-Methylenetetrahydromethanopterin. L-Serine + 5,6,7,8-Tetrahydromethanopterin <=> 5,10-Methylenetetrahydromethanopterin + Glycine + H2O (R09099, EC 2.1.2.1). Catalysed by glycine hydroxymethyltransferase: H7F35_33540.
* 2-Phospho-D-glycerate <=> 3-Phospho-D-glycerate (R01518, EC 5.4.2.11). Catalysed by 2,3-bisphosphoglycerate-dependent phosphoglycerate mutase: gpmA (H7F35_04770); 2,3-bisphosphoglycerate-dependent phosphoglycerate mutase: H7F35_06375, H7F35_17135.
* 6-Phospho-D-gluconate <=> 6-Phospho-2-dehydro-D-gluconate. 6-Phospho-D-gluconate + NAD+ <=> 6-Phospho-2-dehydro-D-gluconate + NADH + H+ (R02032, EC 1.1.1.43). Catalysed by phosphogluconate 2-dehydrogenase: H7F35_23970.
* 6-Phospho-D-gluconate <=> 6-Phospho-2-dehydro-D-gluconate. 6-Phospho-D-gluconate + NADP+ <=> 6-Phospho-2-dehydro-D-gluconate + NADPH + H+ (R02034, EC 1.1.1.43). Catalysed by phosphogluconate 2-dehydrogenase: H7F35_23970.
* alpha-D-Glucose 6-phosphate <=> beta-D-Fructose 6-phosphate (R02740, EC 5.3.1.9). Catalysed by glucose-6-phosphate isomerase: pgi.
* Homogentisate <=> 4-Maleylacetoacetate. Homogentisate + Oxygen <=> 4-Maleylacetoacetate (R02519, EC 1.13.11.5). Catalysed by homogentisate 1,2-dioxygenase: H7F35_13575, H7F35_29010.
* 4-Maleylacetoacetate <=> 4-Fumarylacetoacetate (R03181, EC 5.2.1.2). Catalysed by maleylacetoacetate isomerase: maiA (H7F35_25880).
* Benzene-1,2,4-triol <=> 2-Maleylacetate. Benzene-1,2,4-triol + Oxygen <=> 2-Maleylacetate (R03891, EC 1.13.11.37). Catalysed by hydroxyquinol 1,2-dioxygenase: H7F35_06710.
* Benzene-1,2,4-triol <=> 3-Hydroxy-cis,cis-muconate. Benzene-1,2,4-triol + Oxygen <=> 3-Hydroxy-cis,cis-muconate (R04061, EC 1.13.11.37). Catalysed by hydroxyquinol 1,2-dioxygenase: H7F35_06710.
* 2,5-Dihydroxybenzoate <=> Maleylpyruvate. 2,5-Dihydroxybenzoate + Oxygen <=> Maleylpyruvate (R02656, EC 1.13.11.4). Catalysed by gentisate 1,2-dioxygenase: gtdA (H7F35_13945).
* 3-Fumarylpyruvate <=> Fumarate + Pyruvate. 3-Fumarylpyruvate + H2O <=> Fumarate + Pyruvate (R01085, EC 3.7.1.20). Catalysed by fumarylpyruvate hydrolase: H7F35_05860, H7F35_13950, H7F35_25870.
* 3,4-Dihydroxybenzoate <=> 3-Carboxy-cis,cis-muconate. 3,4-Dihydroxybenzoate + Oxygen <=> 3-Carboxy-cis,cis-muconate (R01631, EC 1.13.11.3). Catalysed by protocatechuate 3,4-dioxygenase, alpha subunit: pcaG (H7F35_07135); protocatechuate 3,4-dioxygenase, beta subunit: pcaH (H7F35_07130).
* Formate <=> CO2. Formate + NAD+ <=> H+ + CO2 + NADH (R00519, EC 1.17.1.9). Catalysed by formate dehydrogenase major subunit: fdnG (H7F35_04490); formate dehydrogenase iron-sulfur subunit: fdxH (H7F35_04495); formate dehydrogenase subunit gamma: H7F35_04500.
* 4-Hydroxybenzoate <=> 3,4-Dihydroxybenzoate. 4-Hydroxybenzoate + Oxygen + NADPH + H+ <=> 3,4-Dihydroxybenzoate + NADP+ + H2O (R01298, EC 1.14.13.2). Catalysed by p-hydroxybenzoate 3-monooxygenase: pobA (H7F35_27735).
* Benzoyl-CoA <=> 2,3-Epoxy-2,3-dihydrobenzoyl-CoA. Benzoyl-CoA + NADPH + H+ + Oxygen <=> 2,3-Epoxy-2,3-dihydrobenzoyl-CoA + NADP+ + H2O (R09555, EC 1.14.13.208). Catalysed by benzoyl-CoA 2,3-epoxidase subunit A: boxA (H7F35_12430); benzoyl-CoA 2,3-epoxidase subunit B: boxB (H7F35_12425).
* 4-Hydroxybenzoate <=> 4-Hydroxybenzoyl-CoA. 4-Hydroxybenzoyl-CoA + H2O <=> 4-Hydroxybenzoate + CoA (R01301, EC 3.1.2.23). Catalysed by 4-hydroxybenzoyl-CoA thioesterase: H7F35_02895, H7F35_20665.
* Benzoate <=> Benzoyl-CoA. ATP + Benzoate + CoA <=> AMP + Diphosphate + Benzoyl-CoA (R01422, EC 6.2.1.25). Catalysed by benzoate-CoA ligase: H7F35_12400.
* 3-Hydroxybenzoate <=> 2,5-Dihydroxybenzoate. 3-Hydroxybenzoate + Oxygen + NADH + H+ <=> 2,5-Dihydroxybenzoate + NAD+ + H2O (R02589, EC 1.14.13.24). Catalysed by 3-hydroxybenzoate 6-monooxygenase: H7F35_06805, H7F35_13960.
* S-(Hydroxymethyl)glutathione <=> S-Formylglutathione. S-(Hydroxymethyl)glutathione + NAD+ <=> S-Formylglutathione + NADH + H+ (R06983, EC 1.1.1.284). Catalysed by S-(hydroxymethyl)glutathione dehydrogenase / alcohol dehydrogenase: H7F35_22540.
* S-Formylglutathione <=> Formate. S-Formylglutathione + H2O <=> Formate + Glutathione (R00527, EC 3.1.2.12). Catalysed by S-formylglutathione hydrolase: fghA (H7F35_22530).
* D-Gluconic acid <=> 6-Phospho-D-gluconate. ATP + D-Gluconic acid <=> ADP + 6-Phospho-D-gluconate (R01737, EC 2.7.1.12). Catalysed by gluconokinase: H7F35_03805, H7F35_22465.
* D-Gluconic acid <=> 2-Keto-D-gluconic acid. D-Gluconic acid + NADP+ <=> 2-Keto-D-gluconic acid + NADPH + H+ (R01739, EC 1.1.1.215). Catalysed by glyoxylate/hydroxypyruvate/2-ketogluconate reductase: H7F35_22890.
* D-Gluconic acid <=> 2-Keto-D-gluconic acid. D-Gluconic acid + FAD <=> 2-Keto-D-gluconic acid + FADH2 (R01741, EC 1.1.99.3). Catalysed by gluconate 2-dehydrogenase alpha chain: H7F35_24785; gluconate 2-dehydrogenase gamma chain: H7F35_24780.
* L-Aspartate 4-semialdehyde <=> (2S,4S)-4-Hydroxy-2,3,4,5-tetrahydrodipicolinate. L-Aspartate 4-semialdehyde + Pyruvate <=> (2S,4S)-4-Hydroxy-2,3,4,5-tetrahydrodipicolinate + H2O (R10147, EC 4.3.3.7). Catalysed by 4-hydroxy-tetrahydrodipicolinate synthase: H7F35_02155, H7F35_14255, dapA (H7F35_23535), H7F35_23845.
* 2-Oxohept-3-enedioate <=> 2,4-Dihydroxyhept-2-enedioate. 2-Oxohept-3-enedioate + H2O <=> 2,4-Dihydroxyhept-2-enedioate (R04132, EC 4.2.1.-). Catalysed by 2-oxo-hept-3-ene-1,7-dioate hydratase: hpaH (H7F35_13285).
* Pimeloyl-CoA <=> 6-Carboxyhex-2-enoyl-CoA. Pimeloyl-CoA + NAD+ <=> 6-Carboxyhex-2-enoyl-CoA + NADH + H+ (R05311, EC 1.3.1.62). Catalysed by pimeloyl-CoA dehydrogenase large subunit: H7F35_16335; pimeloyl-CoA dehydrogenase small subunit: H7F35_16330.
* 3-Hydroxypimeloyl-CoA <=> 3-Oxopimeloyl-CoA. 3-Hydroxypimeloyl-CoA + NAD+ <=> 3-Oxopimeloyl-CoA + NADH + H+ (R05305, EC 1.1.1.35). Catalysed by 3-hydroxyacyl-CoA dehydrogenase: H7F35_16125, H7F35_16345, H7F35_30330.
* 3-Oxopimeloyl-CoA <=> Glutaryl-CoA. 3-Oxopimeloyl-CoA + CoA <=> Glutaryl-CoA + Acetyl-CoA (R05586, EC 2.3.1.16). Catalysed by acetyl-CoA acyltransferase: H7F35_07585, H7F35_14795, H7F35_16340, H7F35_30320, H7F35_16135, H7F35_23725.
* Xanthine <=> Urate. Xanthine + NAD+ + H2O <=> Urate + NADH + H+ (R02103, EC 1.17.1.4). Catalysed by xanthine dehydrogenase small subunit: xdhA (H7F35_02850).
* 5-Hydroxyisourate <=> 5-Hydroxy-2-oxo-4-ureido-2,5-dihydro-1H-imidazole-5-carboxylate. 5-Hydroxyisourate + H2O <=> 5-Hydroxy-2-oxo-4-ureido-2,5-dihydro-1H-imidazole-5-carboxylate (R06601, EC 3.5.2.17). Catalysed by 5-hydroxyisourate hydrolase: uraH (H7F35_02950).
* (S)-Allantoin <=> Allantoate. (S)-Allantoin + H2O <=> Allantoate (R02425, EC 3.5.2.5). Catalysed by allantoinase: puuE (H7F35_02960).
* Urea <=> HCO3- + Ammonia. Urea + 2 H2O <=> HCO3- + 2 Ammonia (R13420, EC 3.5.1.5). Catalysed by urease subunit alpha: ureC (H7F35_05220).
* Ammonia <=> L-Glutamine. ATP + L-Glutamate + Ammonia <=> ADP + Orthophosphate + L-Glutamine (R00253, EC 6.3.1.2). Catalysed by glutamine synthetase: H7F35_12810.
* Acrylic acid <=> Acrylamide. Acrylic acid + Ammonia <=> Acrylamide + H2O (R05551, EC 3.5.1.4). Catalysed by amidase: H7F35_00580, H7F35_12680, H7F35_14335, H7F35_16185, H7F35_20710, H7F35_25085.
* Acrylamide <=> Acrylonitrile. Acrylamide <=> Acrylonitrile + H2O (R05379, EC 4.2.1.84). Catalysed by nitrile hydratase subunit alpha: nthA (H7F35_22245); nitrile hydratase subunit beta: nthB (H7F35_22250).
* Sulfite <=> Sulfate. Sulfite + Quinone + H2O <=> Sulfate + Hydroquinone (R11487, EC 1.8.5.6). Catalysed by sulfite dehydrogenase (quinone) subunit SoeA: H7F35_02225; sulfite dehydrogenase (quinone) subunit SoeB: H7F35_02220; sulfite dehydrogenase (quinone) subunit SoeC: H7F35_02215.
* O-Succinyl-L-homoserine + Hydrogen sulfide <=> L-Homocysteine + Succinate (R01288, EC 2.5.1.-). Catalysed by O-succinylhomoserine sulfhydrylase: H7F35_01880.
* 3-Oxoadipate <=> 2-Maleylacetate. 3-Oxoadipate + NAD+ <=> 2-Maleylacetate + NADH + H+ (R02988, EC 1.3.1.32). Catalysed by maleylacetate reductase: H7F35_06790.
* 3-Oxoadipate <=> 2-Maleylacetate. 3-Oxoadipate + NADP+ <=> 2-Maleylacetate + NADPH + H+ (R02989, EC 1.3.1.32). Catalysed by maleylacetate reductase: H7F35_06790.
* 3-Oxoadipate <=> 3-Oxoadipyl-CoA. Succinyl-CoA + 3-Oxoadipate <=> Succinate + 3-Oxoadipyl-CoA (R02990, EC 2.8.3.6). Catalysed by 3-oxoadipate CoA-transferase, alpha subunit: H7F35_06940; 3-oxoadipate CoA-transferase, beta subunit: H7F35_06935.
* Thiosulfate <=> Sulfite. Thiosulfate + Cyanide ion <=> Sulfite + Thiocyanate (R01931, EC 2.8.1.1). Catalysed by thiosulfate/3-mercaptopyruvate sulfurtransferase: H7F35_20920.
* Parapyruvate <=> Pyruvate. Parapyruvate <=> 2 Pyruvate (R00008, EC 4.1.3.17). Catalysed by 4-hydroxy-4-methyl-2-oxoglutarate aldolase: H7F35_02205, H7F35_11040, H7F35_28595.
* D-Glucose 1-phosphate <=> UDP-glucose. UTP + D-Glucose 1-phosphate <=> Diphosphate + UDP-glucose (R00289, EC 2.7.7.9). Catalysed by UTP--glucose-1-phosphate uridylyltransferase: galU (H7F35_19245).
* UDP-glucose <=> UDP-glucuronate. UDP-glucose + H2O + 2 NAD+ <=> UDP-glucuronate + 2 NADH + 2 H+ (R00286, EC 1.1.1.22). Catalysed by UDPglucose 6-dehydrogenase: H7F35_09630.
* 4-Carboxy-4-hydroxy-2-oxoadipate <=> Pyruvate + Oxaloacetate. 4-Carboxy-4-hydroxy-2-oxoadipate <=> Oxaloacetate + Pyruvate (R00350, EC 4.1.3.17). Catalysed by 4-hydroxy-4-methyl-2-oxoglutarate aldolase: H7F35_02205, H7F35_11040, H7F35_28595.
* O-Phospho-L-serine <=> L-Serine. O-Phospho-L-serine + H2O <=> L-Serine + Orthophosphate (R00582, EC 3.1.3.3). Catalysed by phosphoserine phosphatase: serB (H7F35_10375), serB (H7F35_32810).
* Ethanol <=> Acetaldehyde. Ethanol + NAD+ <=> Acetaldehyde + NADH + H+ (R00754, EC 1.1.1.1). Catalysed by S-(hydroxymethyl)glutathione dehydrogenase / alcohol dehydrogenase: H7F35_22540.
* D-Fructose 1-phosphate <=> Glycerone phosphate. D-Fructose 1-phosphate <=> Glycerone phosphate + D-Glyceraldehyde (R02568, EC 4.1.2.13). Catalysed by fructose-bisphosphate aldolase, class I: H7F35_30895; fructose-bisphosphate aldolase, class II: H7F35_10520.
* alpha-D-Glucose <=> beta-D-Glucose (R01602, EC 5.1.3.3). Catalysed by aldose 1-epimerase: H7F35_17540.
* D-Glucono-1,5-lactone <=> D-Gluconic acid. D-Glucono-1,5-lactone + H2O <=> D-Gluconic acid (R01519, EC 3.1.1.17). Catalysed by gluconolactonase: H7F35_02190, H7F35_03775, H7F35_16060.
* beta-D-Glucose <=> beta-D-Glucose 6-phosphate. ATP + beta-D-Glucose <=> ADP + beta-D-Glucose 6-phosphate (R01600, EC 2.7.1.2). Catalysed by glucokinase: H7F35_17205.
* alpha-D-Glucose <=> alpha-D-Glucose 6-phosphate. ATP + alpha-D-Glucose <=> ADP + alpha-D-Glucose 6-phosphate (R01786, EC 2.7.1.2). Catalysed by glucokinase: H7F35_17205.
* D-Glucose 1-phosphate <=> alpha-D-Glucose 6-phosphate (R00959, EC 5.4.2.2). Catalysed by phosphoglucomutase: H7F35_30455.
* Butanoyl-CoA <=> Crotonoyl-CoA. Butanoyl-CoA + NAD+ <=> Crotonoyl-CoA + NADH + H+ (R01171, EC 1.3.1.44). Catalysed by enoyl-[acyl-carrier protein] reductase / trans-2-enoyl-CoA reductase (NAD+): H7F35_04355.
* Butanoyl-CoA <=> Crotonoyl-CoA. Butanoyl-CoA + FAD <=> FADH2 + Crotonoyl-CoA (R01175, EC 1.3.8.1). Catalysed by butyryl-CoA dehydrogenase: H7F35_08160.
